Faecalibacterium_prausnitzii_SL3_3_kbase_refined (hzauzqy/Exogenous-Nutrients): Glycolysis/gluconeogenesis
Organism: Faecalibacterium prausnitzii
32 reactions and 26 genes.

1. 6-phospho-beta-glucosidase, EC 3.2.1.86
   Water + Salicin 6-phosphate -> 2-(Hydroxymethyl)phenol + D-Glucose 6-phosphate  (cytosol)
   Genes: Faecalibacterium_prausnitzii_SL3_3.fna_assembly.RAST.CDS.2704 or Faecalibacterium_prausnitzii_SL3_3.fna_assembly.RAST.CDS.1608 or Faecalibacterium_prausnitzii_SL3_3.fna_assembly.RAST.CDS.1650

2. Glucose-6-Phosphate Isomerase, EC 5.3.1.9
   D-Glucose 6-phosphate <-> D-Fructose 6-phosphate  (cytosol)
   Genes: Faecalibacterium_prausnitzii_SL3_3.fna_assembly.RAST.CDS.686

3. beta-D-Glucose 6-phosphate ketol-isomerase, EC 5.3.1.9
   beta-D-glucose 6-phosphate <-> D-Fructose 6-phosphate  (cytosol)
   Genes: Faecalibacterium_prausnitzii_SL3_3.fna_assembly.RAST.CDS.686

4. Phosphofructokinase, EC 2.7.1.11
   ATP + D-Fructose 6-phosphate -> ADP + D-Fructose 1,6-bisphosphate + proton  (cytosol)
   Genes: Faecalibacterium_prausnitzii_SL3_3.fna_assembly.RAST.CDS.582 or Faecalibacterium_prausnitzii_SL3_3.fna_assembly.RAST.CDS.3333

5. Fructose-Bisphosphate Aldolase, EC 4.1.2.13
   D-Fructose 1,6-bisphosphate <-> Dihydroxyacetone phosphate + Glyceraldehyde 3-phosphate  (cytosol)
   Genes: Faecalibacterium_prausnitzii_SL3_3.fna_assembly.RAST.CDS.608

6. Triose-Phosphate Isomerase, EC 5.3.1.1
   Dihydroxyacetone phosphate <-> Glyceraldehyde 3-phosphate  (cytosol)
   Genes: Faecalibacterium_prausnitzii_SL3_3.fna_assembly.RAST.CDS.2779

7. Glyceraldehyde-3-Phosphate Dehydrogenase, EC 1.2.1.12, 1.2.1.59
   Glyceraldehyde 3-phosphate + Nicotinamide adenine dinucleotide + hydrogenphosphate <-> 3-Phospho-D-glyceroyl phosphate + proton + Nicotinamide adenine dinucleotide - reduced  (cytosol)
   Genes: Faecalibacterium_prausnitzii_SL3_3.fna_assembly.RAST.CDS.2810

8. Acylphosphatase, EC 3.6.1.7
   3-Phospho-D-glyceroyl phosphate + Water -> 3-Phospho-D-glycerate + proton + hydrogenphosphate  (cytosol)
   Genes: Faecalibacterium_prausnitzii_SL3_3.fna_assembly.RAST.CDS.929

9. Phosphoglycerate Kinase, EC 2.7.2.3
   3-Phospho-D-glycerate + ATP <-> 3-Phospho-D-glyceroyl phosphate + ADP  (cytosol)
   Genes: Faecalibacterium_prausnitzii_SL3_3.fna_assembly.RAST.CDS.2778

10. Phosphoglycerate Mutase, EC 5.4.2.1, 5.4.2.11, 5.4.2.12
   D-Glycerate 2-phosphate <-> 3-Phospho-D-glycerate  (cytosol)
   Genes: Faecalibacterium_prausnitzii_SL3_3.fna_assembly.RAST.CDS.2781 or Faecalibacterium_prausnitzii_SL3_3.fna_assembly.RAST.CDS.919

11. Fructose-Bisphosphatase, EC 3.1.3.11
   D-Fructose 1,6-bisphosphate + Water -> D-Fructose 6-phosphate + hydrogenphosphate  (cytosol)
   Genes: Faecalibacterium_prausnitzii_SL3_3.fna_assembly.RAST.CDS.3395

12. Phosphoglucomutase, EC 5.4.2.2, 5.4.2.5, 5.4.2.8
   D-Glucose 1-phosphate <-> D-Glucose 6-phosphate  (cytosol)

13. Salicin 6 phosphate glucohydrolase
   Water + Salicin 6-phosphate -> 2-(Hydroxymethyl)phenol + beta-D-glucose 6-phosphate  (cytosol)
   Genes: Faecalibacterium_prausnitzii_SL3_3.fna_assembly.RAST.CDS.1650 or Faecalibacterium_prausnitzii_SL3_3.fna_assembly.RAST.CDS.1608 or Faecalibacterium_prausnitzii_SL3_3.fna_assembly.RAST.CDS.2704

14. Arbutin 6-phosphate glucohydrolase, EC 3.2.1.86
   Arbutin 6-phosphate + Water -> D-Glucose 6-phosphate + Hydroquinone  (cytosol)
   Genes: Faecalibacterium_prausnitzii_SL3_3.fna_assembly.RAST.CDS.2704 or Faecalibacterium_prausnitzii_SL3_3.fna_assembly.RAST.CDS.1650 or Faecalibacterium_prausnitzii_SL3_3.fna_assembly.RAST.CDS.1608

15. Arbutin 6-phosphate glucohydrolase
   Arbutin 6-phosphate + Water -> beta-D-glucose 6-phosphate + Hydroquinone  (cytosol)
   Genes: Faecalibacterium_prausnitzii_SL3_3.fna_assembly.RAST.CDS.2704 or Faecalibacterium_prausnitzii_SL3_3.fna_assembly.RAST.CDS.1608 or Faecalibacterium_prausnitzii_SL3_3.fna_assembly.RAST.CDS.1650

16. Acetyl Coenzyme A Synthetase, EC 6.2.1.1
   Acetate + ATP + Coenzyme A -> Acetyl-CoA + AMP + Diphosphate  (cytosol)

17. alcohol dehydrogenase (ethanol), EC 1.1.1.1, 1.1.1.71
   Ethanol + Nicotinamide adenine dinucleotide <-> Acetaldehyde + proton + Nicotinamide adenine dinucleotide - reduced  (cytosol)
   Genes: Faecalibacterium_prausnitzii_SL3_3.fna_assembly.RAST.CDS.1876

18. 6-phospho-beta-glucosidase
   6-Phospho-beta-D-glucosyl-(1,4)-D-glucose + Water -> D-Glucose 6-phosphate + D-glucose  (cytosol)
   Genes: Faecalibacterium_prausnitzii_SL3_3.fna_assembly.RAST.CDS.1650 or Faecalibacterium_prausnitzii_SL3_3.fna_assembly.RAST.CDS.1608 or Faecalibacterium_prausnitzii_SL3_3.fna_assembly.RAST.CDS.2704

19. aldose 1-epimerase (glucose), reversible
   beta D-glucose <-> D-glucose  (cytosol)
   Genes: Faecalibacterium_prausnitzii_SL3_3.fna_assembly.RAST.CDS.998

20. Hexokinase (D-Glucose:ATP), EC 2.7.1.1, 2.7.1.2
   ATP + D-glucose -> ADP + D-Glucose 6-phosphate + proton  (cytosol)
   Genes: Faecalibacterium_prausnitzii_SL3_3.fna_assembly.RAST.CDS.1398 or Faecalibacterium_prausnitzii_SL3_3.fna_assembly.RAST.CDS.1994

21. Enolase, EC 4.2.1.11
   D-Glycerate 2-phosphate <-> Water + Phosphoenolpyruvate  (cytosol)
   Genes: Faecalibacterium_prausnitzii_SL3_3.fna_assembly.RAST.CDS.1365

22. Pyruvate Kinase, EC 2.7.1.40
   ADP + proton + Phosphoenolpyruvate -> ATP + Pyruvate  (cytosol)
   Genes: Faecalibacterium_prausnitzii_SL3_3.fna_assembly.RAST.CDS.2338 or Faecalibacterium_prausnitzii_SL3_3.fna_assembly.RAST.CDS.2762

23. L-Lactate Dehydrogenase, EC 1.1.1.27
   L-lactate + Nicotinamide adenine dinucleotide <-> proton + Nicotinamide adenine dinucleotide - reduced + Pyruvate  (cytosol)
   Genes: Faecalibacterium_prausnitzii_SL3_3.fna_assembly.RAST.CDS.700

24. Pyruvate,phosphate dikinase., EC 2.7.9.1
   ATP + hydrogenphosphate + Pyruvate -> AMP + proton + Phosphoenolpyruvate + Diphosphate  (cytosol)
   Genes: Faecalibacterium_prausnitzii_SL3_3.fna_assembly.RAST.CDS.1624

25. GTP:Pyruvate O2-Phosphotransferase
   GDP + proton + Phosphoenolpyruvate -> GTP + Pyruvate  (cytosol)
   Genes: Faecalibacterium_prausnitzii_SL3_3.fna_assembly.RAST.CDS.2338 or Faecalibacterium_prausnitzii_SL3_3.fna_assembly.RAST.CDS.2762

26. CTP:Pyruvate O2-Phosphotransferase
   CDP + proton + Phosphoenolpyruvate -> CTP + Pyruvate  (cytosol)
   Genes: Faecalibacterium_prausnitzii_SL3_3.fna_assembly.RAST.CDS.2762 or Faecalibacterium_prausnitzii_SL3_3.fna_assembly.RAST.CDS.2338

27. UTP:Pyruvate O2-Phosphotransferase
   proton + Phosphoenolpyruvate + UDP -> Pyruvate + UTP  (cytosol)
   Genes: Faecalibacterium_prausnitzii_SL3_3.fna_assembly.RAST.CDS.2762 or Faecalibacterium_prausnitzii_SL3_3.fna_assembly.RAST.CDS.2338

28. DATP:Pyruvate O2-Phosphotransferase, EC 2.7.1.40
   dADP + proton + Phosphoenolpyruvate -> dATP + Pyruvate  (cytosol)
   Genes: Faecalibacterium_prausnitzii_SL3_3.fna_assembly.RAST.CDS.2762 or Faecalibacterium_prausnitzii_SL3_3.fna_assembly.RAST.CDS.2338

29. DATP:Pyruvate O2-Phosphotransferase
   dGDP + proton + Phosphoenolpyruvate -> dGTP + Pyruvate  (cytosol)
   Genes: Faecalibacterium_prausnitzii_SL3_3.fna_assembly.RAST.CDS.2762 or Faecalibacterium_prausnitzii_SL3_3.fna_assembly.RAST.CDS.2338

30. fructose-1-phosphate kinase, EC 2.7.1.56
   ATP + D-Fructose 1-phosphate -> ADP + D-Fructose 1,6-bisphosphate + proton  (cytosol)
   Genes: Faecalibacterium_prausnitzii_SL3_3.fna_assembly.RAST.CDS.571

31. glucose-1-phosphate adenylyltransferase, EC 2.7.7.27
   ATP + D-Glucose 1-phosphate + proton -> ADP alpha-D-glucoside(2-) + Diphosphate  (cytosol)
   Genes: Faecalibacterium_prausnitzii_SL3_3.fna_assembly.RAST.CDS.1454 and Faecalibacterium_prausnitzii_SL3_3.fna_assembly.RAST.CDS.1453

32. Phosphofructokinase, EC 2.7.1.11, 2.7.1.144, 2.7.1.56
   ATP + D-Tagatose 6-phosphate -> ADP + proton + D-Tagatose 1,6-biphosphate  (cytosol)
   Genes: Faecalibacterium_prausnitzii_SL3_3.fna_assembly.RAST.CDS.3333 or Faecalibacterium_prausnitzii_SL3_3.fna_assembly.RAST.CDS.582